One subsystem of Lu2021-Genome scale metabolic models for yeast species of clade Pichiaceae (rpazuki/Organisms-Of-Interest), a genome-scale metabolic model of an organism or community that the file does not name: 45 reactions and 31 genes.

1. 4-hydroxy-L-threonine synthase, EC 4.2.3.1
   4-(phosphonooxy)-L-threonine + H2O -> 4-hydroxy-L-threonine + phosphate  (cytoplasm)
   Genes: YCR053W [Komagataella_pastoris@Seq_497]
   Evidence: PMID 8082795

2. alanine glyoxylate aminotransferase, EC 2.6.1.44
   glyoxylate + L-alanine -> L-glycine + pyruvate  (cytoplasm)
   Genes: YFL030W [Komagataella_pastoris@Seq_1860]

3. glycine hydroxymethyltransferase, EC 2.1.2.1
   L-serine + THF <-> 5,10-methylenetetrahydrofolate + H2O + L-glycine  (cytoplasm)
   Genes: YBR263W [Komagataella_pastoris@Seq_284] or YBR263W [Komagataella_pastoris@Seq_3848]
   Evidence: PMID 8852837

4. aspartate kinase, EC 2.7.2.4
   ATP + L-aspartate -> 4-phospho-L-aspartate + ADP  (cytoplasm)
   Genes: YER052C [Komagataella_pastoris@Seq_3079]
   Evidence: PMID 9315655

5. aspartate-semialdehyde dehydrogenase, EC 1.2.1.11
   4-phospho-L-aspartate + H+ + NADPH -> L-aspartate 4-semialdehyde + NADP(+) + phosphate  (cytoplasm)
   Genes: YDR158W [Komagataella_pastoris@Seq_3072]
   Evidence: PMID 2570346

6. homoserine dehydrogenase (NADH), EC 1.1.1.3
   H+ + L-aspartate 4-semialdehyde + NADH -> L-homoserine + NAD  (cytoplasm)
   Genes: YJR139C [Komagataella_pastoris@Seq_668]
   Evidence: PMID 8500624, 11341914

7. homoserine kinase, EC 2.7.1.39
   ATP + L-homoserine -> ADP + H+ + O-phospho-L-homoserine  (cytoplasm)
   Genes: YHR025W [Komagataella_pastoris@Seq_4492]
   Evidence: PMID 8973190

8. threonine synthase, EC 4.2.3.1
   H2O + O-phospho-L-homoserine -> L-threonine + phosphate  (cytoplasm)
   Genes: YCR053W [Komagataella_pastoris@Seq_497]
   Evidence: PMID 8082795

9. threonine aldolase, EC 4.1.2.48
   L-threonine -> acetaldehyde + L-glycine  (cytoplasm)
   Genes: YEL046C [Komagataella_pastoris@Seq_3431]
   Evidence: PMID 9151955

10. homoserine dehydrogenase (NADP), EC 1.1.1.3
   H+ + L-aspartate 4-semialdehyde + NADPH -> L-homoserine + NADP(+)  (cytoplasm)
   Genes: YJR139C [Komagataella_pastoris@Seq_668]
   Evidence: PMID 8500624

11. L-allo-threonine dehydrogenase, EC 1.1.1.381
   L-allothreonine + NADP(+) <-> H+ + L-2-amino-3-oxobutanoate + NADPH  (cytoplasm)
   Genes: YMR226C [Komagataella_pastoris@Seq_2447]
   Evidence: PMID 12535615

12. L-serine dehydrogenase, EC 1.1.1.381
   L-serine + NADP(+) -> H+ + L-alpha-formylglycine + NADPH  (cytoplasm)
   Genes: YMR226C [Komagataella_pastoris@Seq_2447]
   Evidence: PMID 12535615

13. diphosphoglyceromutase, EC 5.4.2.11
   1,3-bisphospho-D-glycerate <-> 2,3-bisphospho-D-glyceric acid + H+  (cytoplasm)
   Genes: YKL152C [Komagataella_pastoris@Seq_2266]
   Evidence: PMID 6313356

14. glycine hydroxymethyltransferase, EC 2.1.2.1
   L-serine + THF <-> 5,10-methylenetetrahydrofolate + H2O + L-glycine  (mitochondrion)
   Genes: YBR263W [Komagataella_pastoris@Seq_284] or YBR263W [Komagataella_pastoris@Seq_3848]
   Evidence: PMID 22672422, 8852837

15. 5-aminolevulinate synthase, EC 2.3.1.37
   H+ + L-glycine + succinyl-CoA -> 5-aminolevulinate + CO2 + CoA  (mitochondrion)
   Genes: YDR232W [Komagataella_pastoris@Seq_2003]

16. glycine cleavage system, EC 1.4.4.2, 1.8.1.4, 2.1.2.10
   L-glycine + NAD + THF -> 5,10-methylenetetrahydrofolate + ammonium + CO2 + NADH  (mitochondrion)
   Genes: YAL044C [Komagataella_pastoris@Seq_2805] and YFL018C [Komagataella_pastoris@Seq_3426] and YMR189W [Komagataella_pastoris@Seq_38]

17. glycine-cleavage complex (lipoamide), EC 1.4.4.2, 1.8.1.4, 2.1.2.10
   H+ + L-glycine + lipoamide -> CO2 + S(8)-aminomethyldihydrolipoamide  (mitochondrion)
   Genes: YAL044C [Komagataella_pastoris@Seq_2805] and YFL018C [Komagataella_pastoris@Seq_3426] and YMR189W [Komagataella_pastoris@Seq_38]

18. glycine-cleavage system (lipoamide), EC 1.4.4.2, 1.8.1.4, 2.1.2.10
   S(8)-aminomethyldihydrolipoamide + THF -> 5,10-methylenetetrahydrofolate + ammonium + dihydrolipoamide  (mitochondrion)
   Genes: YAL044C [Komagataella_pastoris@Seq_2805] and YFL018C [Komagataella_pastoris@Seq_3426] and YMR189W [Komagataella_pastoris@Seq_38]

19. glycine-cleavage complex (lipoamide), EC 1.2.4.2, 1.4.4.2, 1.8.1.4, 2.1.2.10, 2.3.1.61
   dihydrolipoamide + NAD -> H+ + lipoamide + NADH  (mitochondrion)
   Genes: YDR148C [Komagataella_pastoris@Seq_1103] and YFL018C [Komagataella_pastoris@Seq_3426] and YIL125W [Komagataella_pastoris@Seq_2924]

20. oxoglutarate dehydrogenase (lipoamide), EC 1.2.4.2, 1.8.1.4, 2.3.1.61
   2-oxoglutarate + H+ + lipoamide -> CO2 + S(8)-succinyldihydrolipoamide  (mitochondrion)
   Genes: YDR148C [Komagataella_pastoris@Seq_1103] and YFL018C [Komagataella_pastoris@Seq_3426] and YIL125W [Komagataella_pastoris@Seq_2924]
   Evidence: PMID 10224250

21. oxoglutarate dehydrogenase (dihydrolipoamide S-succinyltransferase), EC 1.2.4.2, 1.8.1.4, 2.3.1.61
   CoA + S(8)-succinyldihydrolipoamide -> dihydrolipoamide + succinyl-CoA  (mitochondrion)
   Genes: YDR148C [Komagataella_pastoris@Seq_1103] and YFL018C [Komagataella_pastoris@Seq_3426] and YIL125W [Komagataella_pastoris@Seq_2924]
   Evidence: PMID 2178788

22. glycine-cleavage complex (lipoylprotein), EC 1.4.4.2, 1.8.1.4, 2.1.2.10
   H+ + L-glycine + lipoylprotein -> CO2 + S(8)-aminomethyldihydrolipoylprotein  (mitochondrion)
   Genes: YAL044C [Komagataella_pastoris@Seq_2805] and YFL018C [Komagataella_pastoris@Seq_3426] and YMR189W [Komagataella_pastoris@Seq_38]

23. glycine-cleavage complex (lipoylprotein), EC 1.4.4.2, 1.8.1.4, 2.1.2.10
   S(8)-aminomethyldihydrolipoylprotein + THF -> 5,10-methylenetetrahydrofolate + ammonium + dihydrolipoylprotein  (mitochondrion)
   Genes: YAL044C [Komagataella_pastoris@Seq_2805] and YFL018C [Komagataella_pastoris@Seq_3426] and YMR189W [Komagataella_pastoris@Seq_38]

24. glycine-cleavage complex (lipoylprotein), EC 1.4.4.2, 1.8.1.4, 2.1.2.10
   dihydrolipoylprotein + NAD -> H+ + lipoylprotein + NADH  (mitochondrion)
   Genes: YAL044C [Komagataella_pastoris@Seq_2805] and YFL018C [Komagataella_pastoris@Seq_3426] and YMR189W [Komagataella_pastoris@Seq_38]

25. L-allo-threonine aldolase, EC 4.1.2.48
   L-allothreonine -> acetaldehyde + L-glycine  (cytoplasm)
   Genes: YEL046C [Komagataella_pastoris@Seq_3431]
   Evidence: PMID 9151955

26. L-threonine deaminase, EC 4.3.1.19
   L-threonine -> 2-oxobutanoate + ammonium  (mitochondrion)
   Genes: YER086W [Komagataella_pastoris@Seq_1769]
   Evidence: PMID 3289762

27. phosphoglycerate dehydrogenase, EC 1.1.1.399, 1.1.1.95
   3-phosphonato-D-glycerate(3-) + NAD -> 3-phospho-hydroxypyruvate + H+ + NADH  (cytoplasm)
   Genes: YIL074C [Komagataella_pastoris@Seq_132]
   Evidence: PMID 12525494

28. phosphoserine transaminase, EC 2.6.1.52
   3-phospho-hydroxypyruvate + L-glutamate -> 2-oxoglutarate + 3-phospho-serine  (cytoplasm)
   Genes: YOR184W [Komagataella_pastoris@Seq_4415]
   Evidence: PMID 8017107

29. phosphoserine phosphatase (L-serine), EC 3.1.3.3
   3-phospho-serine + H2O -> L-serine + phosphate  (cytoplasm)
   Genes: YGR208W [Komagataella_pastoris@Seq_2642]
   Evidence: PMID 1326413

30. cystathionine beta-synthase, EC 4.2.1.22
   L-homocysteine + L-serine -> H2O + L-cystathionine  (cytoplasm)
   Genes: YGR155W [Komagataella_pastoris@Seq_1188]
   Evidence: PMID 10766767

31. cystathionine g-lyase, EC 4.4.1.1
   H2O + L-cystathionine -> 2-oxobutanoate + ammonium + L-cysteine  (cytoplasm)
   Genes: YAL012W [Komagataella_pastoris@Seq_1163]
   Evidence: PMID 1577698

32. O-succinylhomoserine lyase (L-cysteine), EC 4.4.1.1
   L-cysteine + O-succinyl-L-homoserine <-> H+ + L-cystathionine + succinate  (cytoplasm)
   Genes: YML082W [Komagataella_pastoris@Seq_1159] or YAL012W [Komagataella_pastoris@Seq_1163]
   Evidence: PMID 8511969

33. tryptophan synthase (indoleglycerol phosphate), EC 4.2.1.20
   1-C-(indol-3-yl)glycerol 3-phosphate + L-serine -> glyceraldehyde 3-phosphate + H2O + L-tryptophan  (cytoplasm)
   Genes: YGL026C [Komagataella_pastoris@Seq_367]
   Evidence: PMID 6342605

34. phosphoglycerate mutase, EC 5.4.2.11
   3-phosphonato-D-glycerate(3-) <-> 2-phospho-D-glyceric acid  (cytoplasm)
   Genes: YOR283W [Komagataella_pastoris@Seq_1880] or YKL152C [Komagataella_pastoris@Seq_2266]
   Evidence: PMID 3033435

35. pyruvate dehydrogenase, EC 1.2.4.1, 1.8.1.4, 2.3.1.12
   CoA + NAD + pyruvate -> acetyl-CoA + CO2 + NADH  (mitochondrion)
   Genes: YBR221C [Komagataella_pastoris@Seq_3053] and YER178W [Komagataella_pastoris@Seq_3626] and YFL018C [Komagataella_pastoris@Seq_3426] and YGR193C [Komagataella_pastoris@Seq_3767] and YNL071W [Komagataella_pastoris@Seq_4502]
   Evidence: PMID 8433986

36. tetrahydrofolate aminomethyltransferase, EC 1.4.4.2, 1.8.1.4, 2.1.2.10
   5,10-methenyl-THF + H2O -> 5-formyltetrahydrofolic acid + H+  (mitochondrion)
   Genes: YAL044C [Komagataella_pastoris@Seq_2805] and YFL018C [Komagataella_pastoris@Seq_3426] and YMR189W [Komagataella_pastoris@Seq_38]

37. sedoheptulose bisphosphatase, EC 3.1.3.37
   sedoheptulose 1,7-bisphosphate -> phosphate + sedoheptulose 7-phosphate  (cytoplasm)
   Genes: YKR043C [Komagataella_pastoris@Seq_2830]
   Evidence: PMID 21663798, 22672422

38. PS synthase (1-16:0, 2-16:1), ER membrane, EC 2.7.8.8
   CDP-diacylglycerol (1-16:0, 2-16:1) + L-serine -> H+ + CMP + phosphatidyl-L-serine (1-16:0, 2-16:1)  (endoplasmic reticulum membrane)
   Genes: YER026C [Komagataella_pastoris@Seq_644]
   Evidence: PMID 22345606

39. PS synthase (1-16:1, 2-16:1), ER membrane, EC 2.7.8.8
   CDP-diacylglycerol (1-16:1, 2-16:1) + L-serine -> H+ + CMP + phosphatidyl-L-serine (1-16:1, 2-16:1)  (endoplasmic reticulum membrane)
   Genes: YER026C [Komagataella_pastoris@Seq_644]
   Evidence: PMID 22345606

40. PS synthase (1-18:0, 2-16:1), ER membrane, EC 2.7.8.8
   CDP-diacylglycerol (1-18:0, 2-16:1) + L-serine -> H+ + CMP + phosphatidyl-L-serine (1-18:0, 2-16:1)  (endoplasmic reticulum membrane)
   Genes: YER026C [Komagataella_pastoris@Seq_644]
   Evidence: PMID 22345606

41. PS synthase (1-18:1, 2-16:1), ER membrane, EC 2.7.8.8
   CDP-diacylglycerol (1-18:1, 2-16:1) + L-serine -> H+ + CMP + phosphatidyl-L-serine (1-18:1, 2-16:1)  (endoplasmic reticulum membrane)
   Genes: YER026C [Komagataella_pastoris@Seq_644]
   Evidence: PMID 22345606

42. PS synthase (1-16:0, 2-18:1), ER membrane, EC 2.7.8.8
   CDP-diacylglycerol (1-16:0, 2-18:1) + L-serine -> H+ + CMP + phosphatidyl-L-serine (1-16:0, 2-18:1)  (endoplasmic reticulum membrane)
   Genes: YER026C [Komagataella_pastoris@Seq_644]
   Evidence: PMID 22345606

43. PS synthase (1-16:1, 2-18:1), ER membrane, EC 2.7.8.8
   CDP-diacylglycerol (1-16:1, 2-18:1) + L-serine -> H+ + CMP + phosphatidyl-L-serine (1-16:1, 2-18:1)  (endoplasmic reticulum membrane)
   Genes: YER026C [Komagataella_pastoris@Seq_644]
   Evidence: PMID 22345606

44. PS synthase (1-18:0, 2-18:1), ER membrane, EC 2.7.8.8
   CDP-diacylglycerol (1-18:0, 2-18:1) + L-serine -> H+ + CMP + phosphatidyl-L-serine (1-18:0, 2-18:1)  (endoplasmic reticulum membrane)
   Genes: YER026C [Komagataella_pastoris@Seq_644]
   Evidence: PMID 22345606

45. PS synthase (1-18:1, 2-18:1), ER membrane, EC 2.7.8.8
   CDP-diacylglycerol (1-18:1, 2-18:1) + L-serine -> H+ + CMP + phosphatidyl-L-serine (1-18:1, 2-18:1)  (endoplasmic reticulum membrane)
   Genes: YER026C [Komagataella_pastoris@Seq_644]
   Evidence: PMID 22345606

Subsystem: Glycine, serine and threonine metabolism